One subsystem of reduced_model_S34 (LewisLabUCSD/iCHO3K), a genome-scale metabolic model of an organism or community that the file does not name: 3 reactions and 1 gene.

1. thiamin pyrophosphatase, mitochondrial, EC 3.6.1, 3.6.1.-, 3.6.1.15
   h2o + thiamine diphosphate => H+ + phosphate + thiamin monophosphate  (mitochondrion)

2. thiamin phosphatase, EC 3.1.3.2
   h2o + thiamin monophosphate => phosphate + thiamin  (cytosol)

3. Thiamin pyrophosphokinase (EC 2.7.6.2)
   atp c10h12n5o13p3 + thiamin => amp c10h12n5o7p + H+ + thiamine diphosphate  (cytosol)
   Genes: Tpk1

Subsystem: THIAMINE METABOLISM